Nostoc-punctiforme (paromita98/RECONSTRUCTION-OF-GENOME-SCALE-METABOLIC-MODEL): pyruvate fermentation to ethanol III
Organism: Nostoc punctiforme
18 reactions and 2 genes.

1. Ethanol:NAD+ oxidoreductase (rxn00543_c0), EC 1.1.1.1
   NAD + Ethanol ⇌ H+ + NADH + Acetaldehyde  (cytosol)
   Genes: NC_010628_1_7714506_7713340
   KEGG R00754; MetaNetX MNXR95725

2. Glycerol:NAD+ oxidoreductase (rxn00763_c0), EC 1.1.1.1
   NAD + Glycerol ⇌ H+ + NADH + D-Glyceraldehyde  (cytosol)
   Genes: NC_010628_1_2990710_2989949 or NC_010628_1_7714506_7713340
   KEGG R01036; MetaNetX MNXR95709

3. Retinol:NAD+ oxidoreductase (rxn01530_c0), EC 1.1.1.1
   NAD + Retinol ⇌ H+ + NADH + Retinal  (cytosol)
   Genes: NC_010628_1_7714506_7713340
   KEGG R02124; MetaNetX MNXR103439

4. Propane-1,3-diol:NAD+ 1-oxidoreductase (rxn01710_c0), EC 1.1.1.1
   H+ + NADH + Propanal ⇌ NAD + Optal  (cytosol)
   Genes: NC_010628_1_7714506_7713340
   KEGG R02377; MetaNetX MNXR95727

5. Phenylethylalcohol:NAD+ oxidoreductase (rxn01902_c0), EC 1.1.1.1
   NAD + 2-phenylethanol ⇌ H+ + NADH + alpha-Tolualdehyde  (cytosol)
   Genes: NC_010628_1_7714506_7713340
   KEGG R02611; MetaNetX MNXR95722

6. 4-Hydroxyphenylethanol:NAD+ oxidoreductase (rxn02996_c0), EC 1.1.1.1
   NAD + Tyrosol ⇌ H+ + NADH + 4-Hydroxyphenylacetaldehyde  (cytosol)
   Genes: NC_010628_1_7714506_7713340
   KEGG R04304; MetaNetX MNXR108795

7. rxn03282 (rxn03282_c0), EC 1.1.1.1
   NAD + 5beta-Cholestane-3alpha,7alpha,26-triol ⇌ H+ + NADH + 3alpha,7alpha-Dihydroxy-5beta-cholestan-26-al  (cytosol)
   Genes: NC_010628_1_7714506_7713340
   KEGG R04805; MetaNetX MNXR109129

8. 3,4-Dihydroxyphenylethyleneglycol:NAD+ oxidoreductase (rxn03333_c0), EC 1.1.1.1
   NAD + 3,4-Dihydroxyphenylethyleneglycol ⇌ H+ + NADH + 3,4-Dihydroxymandelaldehyde  (cytosol)
   Genes: NC_010628_1_7714506_7713340
   KEGG R04880; MetaNetX MNXR94833

9. 3-Methylbutanol:NAD(P) oxidoreductase (rxn03955_c0), EC 1.1.1.1
   NAD + Isoamyl alcohol ⇌ H+ + NADH + 3-Methylbutanal  (cytosol)
   Genes: NC_010628_1_7714506_7713340
   MetaNetX MNXR95720

10. 1-hydroxymethylnaphthalene:NAD+ oxidoreductase (rxn04726_c0), EC 1.1.1.1
   NAD + 1-Naphthalenemethanol ⇌ H+ + NADH + 1-Naphthaldehyde  (cytosol)
   Genes: NC_010628_1_7714506_7713340
   KEGG R06917; MetaNetX MNXR110642

11. (2-naphthyl)methanol:NAD+ oxidoreductase (rxn04736_c0), EC 1.1.1.1
   NAD + (2-Naphthyl)methanol ⇌ H+ + NADH + 2-Naphthaldehyde  (cytosol)
   Genes: NC_010628_1_7714506_7713340
   KEGG R06927; MetaNetX MNXR110652

12. Trichloroethanol:NAD+ oxidoreductase (rxn04908_c0), EC 1.1.1.1
   H+ + NADH + Chloral hydrate → H2O + NAD + Trichloroethanol  (cytosol)
   Genes: NC_010628_1_7714506_7713340
   KEGG R07105; MetaNetX MNXR110813

13. pyruvate ferredoxin oxidoreductase (rxn05938_c0), EC 1.2.7.1
   H+ + CO2 + Acetyl-CoA + 2 Reducedferredoxin ⇌ Pyruvate + CoA + 2 Oxidizedferredoxin  (cytosol)

14. alcophosphamide:NAD+ oxidoreductase (rxn11809_c0), EC 1.1.1.1
   H+ + NADH + Aldophosphamide ⇌ NAD + Alcophosphamide  (cytosol)
   Genes: NC_010628_1_7714506_7713340
   KEGG R08281; MetaNetX MNXR111836

15. 2-phenyl-1,3-propanediol monocarbamate:NAD+ oxidoreductase (rxn11834_c0), EC 1.1.1.1
   NAD + 2-Phenyl-1,3-propanediol monocarbamate ⇌ H+ + NADH + 3-Carbamoyl-2-phenylpropionaldehyde  (cytosol)
   Genes: NC_010628_1_7714506_7713340
   KEGG R08306; MetaNetX MNXR111858

16. 4-hydroxy-5-phenyltetrahydro-1,3-oxazin-2-one:NAD+ oxidoreductase (rxn11838_c0), EC 1.1.1.1
   NAD + 4-Hydroxy-5-phenyltetrahydro-1,3-oxazin-2-one ⇌ H+ + NADH + 5-Phenyl-1,3-oxazinane-2,4-dione  (cytosol)
   Genes: NC_010628_1_7714506_7713340
   KEGG R08310; MetaNetX MNXR111862

17. trans-3-Chloro-2-propene-1-ol:NAD+ oxidoreductase (rxn14054_c0), EC 1.1.1.1
   NAD + trans-3-Chloro-2-propene-1-ol ⇌ H+ + NADH + 3-Chloroallyl aldehyde  (cytosol)
   Genes: NC_010628_1_7714506_7713340
   KEGG R05233; MetaNetX MNXR109409

18. cis-3-Chloro-2-propene-1-ol:NAD+ oxidoreductase (rxn14089_c0), EC 1.1.1.1
   NAD + cis-3-Chloro-2-propene-1-ol ⇌ H+ + NADH + cis-3-Chloroallyl aldehyde  (cytosol)
   Genes: NC_010628_1_7714506_7713340
   KEGG R05234; MetaNetX MNXR109410